A KEGG organism pathway
Organism: Bacillus sp. KICET-1
Projected from a reference pathway through KEGG orthologs, so not all of it need apply to this organism.
Only part of this genome's gene assignments is listed here.

Reactions:
  dTMP => dTDP. ATP + dTMP <=> ADP + dTDP (R02094, EC 2.7.4.9). Catalysed by dTMP kinase: tmk (OVA33_04310).
  IMP => N6-(1,2-Dicarboxyethyl)-AMP. GTP + IMP + L-Aspartate <=> GDP + Orthophosphate + N6-(1,2-Dicarboxyethyl)-AMP (R01135, EC 6.3.4.4). Catalysed by adenylosuccinate synthase: purA (OVA33_04910).
  Xanthosine 5'-phosphate => GMP. ATP + Xanthosine 5'-phosphate + Ammonia <=> AMP + Diphosphate + GMP (R01230, EC 6.3.5.2). Catalysed by GMP synthase (glutamine-hydrolysing): guaA (OVA33_01125).
  Xanthosine 5'-phosphate => GMP. ATP + Xanthosine 5'-phosphate + L-Glutamine + H2O <=> AMP + Diphosphate + GMP + L-Glutamate (R01231, EC 6.3.5.2). Catalysed by GMP synthase (glutamine-hydrolysing): guaA.
  Hypoxanthine => IMP. IMP + Diphosphate <=> Hypoxanthine + 5-Phospho-alpha-D-ribose 1-diphosphate (R01132, EC 2.4.2.8). Catalysed by hypoxanthine phosphoribosyltransferase: hpt (OVA33_04100).
  GMP => IMP. IMP + Ammonia + NADP+ <=> GMP + NADPH + H+ (R01134, EC 1.7.1.7). Catalysed by GMP reductase: guaC (OVA33_09015).
  Guanine => GMP. GMP + Diphosphate <=> Guanine + 5-Phospho-alpha-D-ribose 1-diphosphate (R01229, EC 2.4.2.8). Catalysed by hypoxanthine phosphoribosyltransferase: hpt.
  Uracil => UMP. UMP + Diphosphate <=> Uracil + 5-Phospho-alpha-D-ribose 1-diphosphate (R00966, EC 2.4.2.9). Catalysed by pyrimidine operon attenuation protein / uracil phosphoribosyltransferase: pyrR (OVA33_17015).
  Uridine => UMP. ATP + Uridine <=> ADP + UMP (R00964, EC 2.7.1.48). Catalysed by uridine kinase: udk (OVA33_11795).
  Uridine => UMP. GTP + Uridine <=> GDP + UMP (R00968, EC 2.7.1.48). Catalysed by uridine kinase: udk.
  Cytidine => CMP. ATP + Cytidine <=> ADP + CMP (R00513, EC 2.7.1.48). Catalysed by uridine kinase: udk.
  Cytidine => CMP. GTP + Cytidine <=> GDP + CMP (R00517, EC 2.7.1.48). Catalysed by uridine kinase: udk.
  dUMP => dUDP. ATP + dUMP <=> ADP + dUDP (R02098, EC 2.7.4.9). Catalysed by dTMP kinase: tmk.
  Deoxycytidine => dCMP. ATP + Deoxycytidine <=> ADP + dCMP (R01666, EC 2.7.1.74). Catalysed by deoxyadenosine/deoxycytidine kinase: dck (OVA33_04410).
  Xanthine => Xanthosine 5'-phosphate. Xanthosine 5'-phosphate + Diphosphate <=> Xanthine + 5-Phospho-alpha-D-ribose 1-diphosphate (R02142, EC 2.4.2.8). Catalysed by hypoxanthine phosphoribosyltransferase: hpt.
  Deoxyadenosine => dAMP. ATP + Deoxyadenosine <=> ADP + dAMP (R02089, EC 2.7.1.76). Catalysed by deoxyadenosine/deoxycytidine kinase: dck.

Name of this pathway: Nucleotide metabolism - Bacillus sp. KICET-1
KEGG pathway baki01232
Class: Pathway map

Modules complete in this genome:
  Adenine ribonucleotide biosynthesis, IMP => ADP,ATP (M00049)
